PEP-dependent transporter in an organism or community that the file does not name
Subsystem of SRR9275430.asm1 (Gibbons-Lab/2021_microbiome_course_data), a genome-scale metabolic model of an organism or community that the file does not name. It holds 3 reactions and 2 genes.
The model file names no subsystems; reactions are grouped by the subsystem or pathway that their identifiers have in BiGG, VMH, KEGG or MetaCyc, so a group may be only a fragment of its pathway.

1. FUCpts
   L-fuculose [extracellular space] + Phosphoenolpyruvate [cytosol] -> L-Fuculose 1-phosphate [cytosol] + Pyruvate [cytosol]

2. GLCADpts
   Alpha D-glucose [extracellular space] + Phosphoenolpyruvate [cytosol] -> Alpha-D-glucose 6 phosphate [cytosol] + Pyruvate [cytosol]
   Genes: k141_23_51

3. D-sorbitol transport via PEP:Pyr PTS
   Phosphoenolpyruvate [cytosol] + D-Sorbitol [extracellular space] -> Pyruvate [cytosol] + D-Sorbitol 6-phosphate [cytosol]
   Genes: k141_63_185

Genes: k141_23_51, k141_63_185